Metabolic pathways - Lonsdalea britannica (part 7 of 8)
KEGG pathway lbq01100
Organism: Lonsdalea britannica (Prokaryotes > Bacteria > Enterobacteria > Lonsdalea)
Genes are placed on KEGG's reference pathway by orthology. The organism may not use every step.

## Further reactions
  dUTP <=> UTP. UTP + Formate <=> dUTP + CO2 + H2O (R11635, EC 1.1.98.6). Catalysed by ribonucleoside-triphosphate reductase (formate): CKQ53_06935.
  CTP <=> dCTP. CTP + Formate <=> dCTP + CO2 + H2O (R11636, EC 1.1.98.6). Catalysed by ribonucleoside-triphosphate reductase (formate): CKQ53_06935.
  D-Lysine <=> 6-Amino-2-oxohexanoate. D-Lysine + 2-Oxo acid <=> 6-Amino-2-oxohexanoate + D-Amino acid (R02851, EC 2.6.1.21). Catalysed by D-alanine transaminase: CKQ53_07465, CKQ53_17225.
  L-Pipecolate <=> Delta1-Piperideine-2-carboxylate. L-Pipecolate + NAD+ <=> Delta1-Piperideine-2-carboxylate + NADH + H+ (R02201, EC 1.5.1.1). Catalysed by 1-piperideine-2-carboxylate/1-pyrroline-2-carboxylate reductase [NAD(P)H]: CKQ53_13775.
  L-Serine <=> Dehydroalanine. L-Serine <=> Dehydroalanine + H2O (R00590, EC 4.3.1.17). Catalysed by L-serine dehydratase: CKQ53_14465.
  L-Serine <=> 5,10-Methylenetetrahydromethanopterin. L-Serine + 5,6,7,8-Tetrahydromethanopterin <=> 5,10-Methylenetetrahydromethanopterin + Glycine + H2O (R09099, EC 2.1.2.1). Catalysed by glycine hydroxymethyltransferase: CKQ53_17810.
  Chitobiose <=> N-Acetyl-D-glucosamine. Chitobiose + H2O <=> 2 N-Acetyl-D-glucosamine (R00022, EC 3.2.1.52). Catalysed by beta-N-acetylhexosaminidase: CKQ53_12290.
  Uroporphyrinogen I <=> Coproporphyrinogen I. Uroporphyrinogen I <=> Coproporphyrinogen I + 4 CO2 (R04972, EC 4.1.1.37). Catalysed by uroporphyrinogen decarboxylase: CKQ53_06260.
  Heme <=> Heme O. Heme + H2O + trans,trans-Farnesyl diphosphate <=> Heme O + Diphosphate (R07411, EC 2.5.1.141). Catalysed by heme o synthase: CKQ53_09660.
  L-Proline <=> 1-Pyrroline-2-carboxylate. L-Proline + NAD+ <=> 1-Pyrroline-2-carboxylate + NADH + H+ (R01246, EC 1.5.1.1). Catalysed by 1-piperideine-2-carboxylate/1-pyrroline-2-carboxylate reductase [NAD(P)H]: CKQ53_13775.
  L-Proline <=> 1-Pyrroline-2-carboxylate. L-Proline + NADP+ <=> 1-Pyrroline-2-carboxylate + NADPH + H+ (R01249, EC 1.5.1.1). Catalysed by 1-piperideine-2-carboxylate/1-pyrroline-2-carboxylate reductase [NAD(P)H]: CKQ53_13775.
  Hydroxyproline <=> L-1-Pyrroline-3-hydroxy-5-carboxylate. Hydroxyproline + NAD+ <=> L-1-Pyrroline-3-hydroxy-5-carboxylate + NADH + H+ (R03291, EC 1.5.1.2). Catalysed by pyrroline-5-carboxylate reductase: CKQ53_02095, CKQ53_07395.
  Hydroxyproline <=> L-1-Pyrroline-3-hydroxy-5-carboxylate. Hydroxyproline + NADP+ <=> L-1-Pyrroline-3-hydroxy-5-carboxylate + NADPH + H+ (R03293, EC 1.5.1.2). Catalysed by pyrroline-5-carboxylate reductase: CKQ53_02095, CKQ53_07395.
  alpha-D-Ribose 1-phosphate <=> D-Ribose 5-phosphate (R01057, EC 5.4.2.2, 5.4.2.7). Catalysed by phosphoglucomutase: CKQ53_10475; phosphopentomutase: deoB (CKQ53_08010).
  UMP <=> UTP. UTP + H2O <=> UMP + Diphosphate (R00662, EC 3.6.1.9, 3.6.1.-). Catalysed by nucleoside triphosphate diphosphatase: CKQ53_01830; nucleoside triphosphate pyrophosphatase: CKQ53_06450.
  UMP <=> Uridine. UMP + H2O <=> Uridine + Orthophosphate (R00963, EC 3.1.3.5). Catalysed by 5'-nucleotidase / UDP-sugar diphosphatase: ushA.
  UMP <=> Uracil. UMP + Diphosphate <=> Uracil + 5-Phospho-alpha-D-ribose 1-diphosphate (R00966, EC 2.4.2.9). Catalysed by uracil phosphoribosyltransferase: CKQ53_10145.
  UMP <=> Uridine. UTP + Uridine <=> UDP + UMP (R00967). Catalysed by uridine kinase: CKQ53_10745.
  UMP <=> Uridine. GTP + Uridine <=> GDP + UMP (R00968, EC 2.7.1.48). Catalysed by uridine kinase: CKQ53_10745.
  UMP <=> Uridine. ITP + Uridine <=> IDP + UMP (R00970). Catalysed by uridine kinase: CKQ53_10745.
  UMP <=> Uridine. dGTP + Uridine <=> dGDP + UMP (R01880). Catalysed by uridine kinase: CKQ53_10745.
  UMP <=> Uridine. dTTP + Uridine <=> dTDP + UMP (R02097). Catalysed by uridine kinase: CKQ53_10745.
  UMP <=> Uridine. dCTP + Uridine <=> dCDP + UMP (R02327). Catalysed by uridine kinase: CKQ53_10745.
  UMP <=> Uridine. dUTP + Uridine <=> dUDP + UMP (R02332). Catalysed by uridine kinase: CKQ53_10745.
  UMP <=> Uracil. UMP + H2O <=> Uracil + D-Ribose 5-phosphate (R12955, EC 3.2.2.10). Catalysed by pyrimidine/purine-5'-nucleotide nucleosidase: CKQ53_09135.
  Riboflavin <=> FMN. FMN + H2O <=> Riboflavin + Orthophosphate (R00548, EC 3.1.3.102, 3.1.3.2). Catalysed by 4-phytase / acid phosphatase: CKQ53_08705; FMN hydrolase / 5-amino-6-(5-phospho-D-ribitylamino)uracil phosphatase: CKQ53_03950.
  Thiamin diphosphate <=> Thiamin monophosphate. Thiamin diphosphate + H2O <=> Thiamin monophosphate + Orthophosphate (R00615, EC 3.6.1.-). Catalysed by ribosome biogenesis GTPase / thiamine phosphate phosphatase: CKQ53_03225.
  Thiamin diphosphate <=> Thiamin triphosphate. Thiamin diphosphate + ADP <=> Thiamin triphosphate + AMP (R11319, EC 2.7.4.3). Catalysed by adenylate kinase: CKQ53_09875.
  Inositol 1-phosphate <=> myo-Inositol. Inositol 1-phosphate + H2O <=> myo-Inositol + Orthophosphate (R01185, EC 3.1.3.25). Catalysed by myo-inositol-1(or 4)-monophosphatase: CKQ53_17775.
  Menaquinone <=> Menaquinol. Menaquinone + H+ + NADH <=> Menaquinol + NAD+ (R02964, EC 1.6.5.2). Catalysed by NAD(P)H dehydrogenase (quinone): CKQ53_16045; NAD(P)H dehydrogenase (quinone): CKQ53_11150.
  2-Polyprenyl-6-methoxyphenol <=> 2-Polyprenyl-6-methoxy-1,4-benzoquinone. 2-Polyprenyl-6-methoxyphenol + Oxygen <=> 2-Polyprenyl-6-methoxy-1,4-benzoquinone + H2O (R08773, EC 1.14.13.-). Catalysed by 2-octaprenyl-6-methoxyphenol hydroxylase: CKQ53_07280.
  2-Polyprenyl-6-methoxy-1,4-benzoquinone <=> 2-Polyprenyl-3-methyl-6-methoxy-1,4-benzoquinone. 2-Polyprenyl-6-methoxy-1,4-benzoquinone + S-Adenosyl-L-methionine <=> 2-Polyprenyl-3-methyl-6-methoxy-1,4-benzoquinone + S-Adenosyl-L-homocysteine (R08774). Catalysed by demethylmenaquinone methyltransferase / 2-methoxy-6-polyprenyl-1,4-benzoquinol methylase: CKQ53_06030.
  2-Polyprenyl-3-methyl-6-methoxy-1,4-benzoquinone <=> 2-Polyprenyl-3-methyl-5-hydroxy-6-methoxy-1,4-benzoquinone. 2-Polyprenyl-3-methyl-6-methoxy-1,4-benzoquinone + Reduced acceptor + Oxygen <=> 2-Polyprenyl-3-methyl-5-hydroxy-6-methoxy-1,4-benzoquinone + Acceptor + H2O (R08775, EC 1.14.13.-). Catalysed by 3-demethoxyubiquinol 3-hydroxylase: ubiF.
  Links Ubiquinol and Ubiquinone. 2 Ubiquinol + Oxygen + 4 H+ <=> 2 Ubiquinone + 2 H2O + 4 H+ (R11325, EC 7.1.1.7). Catalysed by cytochrome bd ubiquinol oxidase subunit I: CKQ53_10580, CKQ53_12610; cytochrome bd ubiquinol oxidase subunit II: cydB (CKQ53_10585), cydB (CKQ53_12605).
  Links Ubiquinol and Ubiquinone. 2 Ubiquinol + Oxygen + 8 H+ <=> 2 Ubiquinone + 2 H2O + 8 H+ (R11335, EC 7.1.1.3). Catalysed by cytochrome o ubiquinol oxidase subunit II: CKQ53_09680; cytochrome o ubiquinol oxidase subunit I: CKQ53_09675.
  meso-2,6-Diaminoheptanedioate <=> UDP-N-acetylmuramoyl-L-alanyl-gamma-D-glutamyl-meso-2,6-diaminopimelate. ATP + UDP-N-acetylmuramoyl-L-alanyl-D-glutamate + meso-2,6-Diaminoheptanedioate <=> ADP + Orthophosphate + UDP-N-acetylmuramoyl-L-alanyl-gamma-D-glutamyl-meso-2,6-diaminopimelate (R02788, EC 6.3.2.13). Catalysed by UDP-N-acetylmuramoyl-L-alanyl-D-glutamate--2,6-diaminopimelate ligase: CKQ53_02460.
  UDP-N-acetylmuramoyl-L-alanyl-gamma-D-glutamyl-meso-2,6-diaminopimelate <=> UDP-N-acetylmuramoyl-L-alanyl-D-glutamyl-6-carboxy-L-lysyl-D-alanyl-D-alanine. ATP + UDP-N-acetylmuramoyl-L-alanyl-gamma-D-glutamyl-meso-2,6-diaminopimelate + D-Alanyl-D-alanine <=> ADP + Orthophosphate + UDP-N-acetylmuramoyl-L-alanyl-D-glutamyl-6-carboxy-L-lysyl-D-alanyl-D-alanine (R04617, EC 6.3.2.10). Catalysed by UDP-N-acetylmuramoyl-tripeptide--D-alanyl-D-alanine ligase: CKQ53_02455.
  UDP-N-acetylmuramoyl-L-alanyl-D-glutamyl-6-carboxy-L-lysyl-D-alanyl-D-alanine <=> Undecaprenyl-diphospho-N-acetylmuramoyl-L-alanyl-D-glutamyl-meso-2,6-diaminopimeloyl-D-alanyl-D-alanine. UDP-N-acetylmuramoyl-L-alanyl-D-glutamyl-6-carboxy-L-lysyl-D-alanyl-D-alanine + di-trans,poly-cis-Undecaprenyl phosphate <=> UMP + Undecaprenyl-diphospho-N-acetylmuramoyl-L-alanyl-D-glutamyl-meso-2,6-diaminopimeloyl-D-alanyl-D-alanine (R05630, EC 2.7.8.13). Catalysed by phospho-N-acetylmuramoyl-pentapeptide-transferase: CKQ53_02450.
  Undecaprenyl-diphospho-N-acetylmuramoyl-L-alanyl-D-glutamyl-meso-2,6-diaminopimeloyl-D-alanyl-D-alanine <=> Undecaprenyl-diphospho-N-acetylmuramoyl-(N-acetylglucosamine)-L-alanyl-D-glutamyl-meso-2,6-diaminopimeloyl-D-alanyl-D-alanine. Undecaprenyl-diphospho-N-acetylmuramoyl-L-alanyl-D-glutamyl-meso-2,6-diaminopimeloyl-D-alanyl-D-alanine + UDP-N-acetyl-alpha-D-glucosamine <=> Undecaprenyl-diphospho-N-acetylmuramoyl-(N-acetylglucosamine)-L-alanyl-D-glutamyl-meso-2,6-diaminopimeloyl-D-alanyl-D-alanine + UDP (R05032, EC 2.4.1.227). Catalysed by UDP-N-acetylglucosamine--N-acetylmuramyl-(pentapeptide) pyrophosphoryl-undecaprenol N-acetylglucosamine transferase: murG (CKQ53_02435).
  UDP-glucose <=> D-Glucose 1-phosphate. UDP-glucose + H2O <=> UMP + D-Glucose 1-phosphate (R00287, EC 3.6.1.9). Catalysed by nucleoside triphosphate diphosphatase: CKQ53_01830.
  Sucrose <=> D-Glucose + D-Fructose. Sucrose + H2O <=> D-Fructose + D-Glucose (R00801, EC 3.2.1.10, 3.2.1.20, 3.2.1.26). Catalysed by oligo-1,6-glucosidase: CKQ53_01580, CKQ53_01585, CKQ53_03155; alpha-glucosidase: CKQ53_16230; beta-fructofuranosidase: CKQ53_05390, CKQ53_06905.
  D-Glucose <=> Sucrose. D-Glucose + Levan <=> Sucrose + Levan (R05140, EC 2.4.1.10). Catalysed by levansucrase: CKQ53_01625.
  alpha,alpha-Trehalose <=> D-Glucose. alpha,alpha-Trehalose + H2O <=> 2 D-Glucose (R00010, EC 3.2.1.28). Catalysed by alpha,alpha-trehalase: treA (CKQ53_15340).
  UDP-glucose <=> alpha,alpha'-Trehalose 6-phosphate. UDP-glucose + alpha-D-Glucose 6-phosphate <=> UDP + alpha,alpha'-Trehalose 6-phosphate (R02737, EC 2.4.1.15). Catalysed by trehalose 6-phosphate synthase: CKQ53_00900, CKQ53_04100.
  alpha,alpha'-Trehalose 6-phosphate <=> alpha,alpha-Trehalose. alpha,alpha'-Trehalose 6-phosphate + H2O <=> alpha,alpha-Trehalose + Orthophosphate (R02778, EC 3.1.3.12). Catalysed by trehalose 6-phosphate phosphatase: otsB (CKQ53_00905), CKQ53_04095.
  UDP-glucose <=> Cellulose. UDP-glucose + Cellulose <=> UDP + Cellulose (R02889, EC 2.4.1.12). Catalysed by cellulose synthase (UDP-forming): bcsA (CKQ53_04710), bcsA (CKQ53_16620).
  Cellobiose <=> D-Glucose. Cellobiose + H2O <=> 2 D-Glucose (R00306, EC 3.2.1.21). Catalysed by beta-glucosidase: CKQ53_15810.
  Cellodextrin <=> Cellobiose. Cellodextrin + (n-2) H2O <=> (n-2) D-Glucose + Cellobiose (R02887, EC 3.2.1.21). Catalysed by beta-glucosidase: CKQ53_15810.
  beta-D-Glucoside <=> D-Glucose. beta-D-Glucoside + H2O <=> D-Glucose + ROH (R03527, EC 3.2.1.21). Catalysed by beta-glucosidase: CKQ53_15810.
  O-Succinyl-L-homoserine <=> 2-Oxobutanoate. O-Succinyl-L-homoserine + H2O <=> 2-Oxobutanoate + Succinate + Ammonia (R00999, EC 2.5.1.48). Catalysed by cystathionine gamma-synthase: CKQ53_04360.
  O-Succinyl-L-homoserine <=> L-Homocysteine. O-Succinyl-L-homoserine + Hydrogen sulfide <=> L-Homocysteine + Succinate (R01288, EC 2.5.1.48). Catalysed by cystathionine gamma-synthase: CKQ53_04360.
  (Indol-3-yl)acetamide <=> Indole-3-acetate. (Indol-3-yl)acetamide + H2O <=> Indole-3-acetate + Ammonia (R03096, EC 3.5.1.4). Catalysed by amidase: CKQ53_16385.
  3-Indoleacetonitrile <=> Indole-3-acetate. 3-Indoleacetonitrile + 2 H2O <=> Indole-3-acetate + Ammonia (R03093, EC 3.5.5.1). Catalysed by nitrilase: CKQ53_15000, CKQ53_16400.
  3-Hydroxyanthranilate <=> Cinnavalininate. 2 3-Hydroxyanthranilate + 4 Oxygen <=> Cinnavalininate + 2 Superoxide + 2 Hydrogen peroxide + 2 H+ (R02670, EC 1.11.1.6). Catalysed by catalase: CKQ53_01170, CKQ53_01205, CKQ53_10040.
  Nicotinate D-ribonucleotide <=> Nicotinate. Nicotinate D-ribonucleotide + Diphosphate + ADP + Orthophosphate <=> Nicotinate + 5-Phospho-alpha-D-ribose 1-diphosphate + ATP + H2O + H+ (R01724, EC 6.3.4.21). Catalysed by nicotinate phosphoribosyltransferase: pncB (CKQ53_12385).
  Nicotinate <=> Nicotinamide. Nicotinamide + H2O <=> Nicotinate + Ammonia (R01268, EC 3.5.1.19). Catalysed by nicotinamidase/pyrazinamidase: CKQ53_14300.
  Nicotinate D-ribonucleotide <=> Deamino-NAD+. Deamino-NAD+ + H2O <=> AMP + Nicotinate D-ribonucleotide (R03004, EC 3.6.1.22, 3.6.1.9). Catalysed by NAD+ diphosphatase: nudC (CKQ53_06255); nucleoside triphosphate diphosphatase: CKQ53_01830.
  Nicotinate D-ribonucleotide <=> Nicotinate D-ribonucleoside. Nicotinate D-ribonucleotide + H2O <=> Nicotinate D-ribonucleoside + Orthophosphate (R03346, EC 3.1.3.5). Catalysed by 5'-nucleotidase / UDP-sugar diphosphatase: ushA.
  Nicotinate D-ribonucleoside <=> Nicotinate. Nicotinate D-ribonucleoside + Orthophosphate <=> Nicotinate + alpha-D-Ribose 1-phosphate + H+ (R02295, EC 2.4.2.1). Catalysed by purine-nucleoside phosphorylase: CKQ53_11660; purine-nucleoside phosphorylase: deoD.
  NAD+ <=> Nicotinamide. NAD+ + Histone N6-acetyl-L-lysine + H2O <=> Nicotinamide + Histone-L-lysine + O-Acetyl-ADP-ribose + H+ (R10633, EC 2.3.1.286). Catalysed by NAD-dependent protein deacetylase/lipoamidase: CKQ53_12335.
  NAD+ <=> Nicotinamide. NAD+ + Protein N6-acetyl-L-lysine + H2O <=> Nicotinamide + Protein lysine + O-Acetyl-ADP-ribose + H+ (R10634, EC 2.3.1.286). Catalysed by NAD-dependent protein deacetylase/lipoamidase: CKQ53_12335.
  NAD+ <=> NADP+. NADPH + NAD+ + H+ <=> NADP+ + NADH + H+ (R13176, EC 7.1.1.1). Catalysed by proton-translocating NAD(P)+ transhydrogenase subunit alpha: pntA (CKQ53_13900); proton-translocating NAD(P)+ transhydrogenase subunit beta: CKQ53_13895.
  dGDP <=> dGTP. dGTP + Pyruvate <=> dGDP + Phosphoenolpyruvate (R01858, EC 2.7.1.40). Catalysed by pyruvate kinase: CKQ53_12535, pyk.
  dGDP <=> dGMP. ATP + dGMP <=> ADP + dGDP (R02090, EC 2.7.4.8). Catalysed by guanylate kinase: CKQ53_04850.
  dCDP <=> dCMP. ATP + dCMP <=> ADP + dCDP (R01665, EC 2.7.4.25). Catalysed by CMP/dCMP kinase: CKQ53_15245.
  2-(alpha-D-Mannosyl)-3-phosphoglycerate <=> 2-O-(alpha-D-Mannosyl)-D-glycerate. 2-(alpha-D-Mannosyl)-3-phosphoglycerate + H2O <=> 2-O-(alpha-D-Mannosyl)-D-glycerate + Orthophosphate (R05790, EC 3.1.3.70). Catalysed by mannosyl-3-phosphoglycerate phosphatase: CKQ53_13770.
  L-Alanine <=> D-Alanine (R00401, EC 5.1.1.1). Catalysed by alanine racemase: alr (CKQ53_02195).
  Formate <=> CO2. Formate + NAD+ <=> H+ + CO2 + NADH (R00519, EC 1.17.1.9). Catalysed by formate dehydrogenase: CKQ53_03075.
  4-Guanidinobutanamide <=> 4-Guanidinobutanoate. 4-Guanidinobutanamide + H2O <=> 4-Guanidinobutanoate + Ammonia (R03180, EC 3.5.1.4). Catalysed by amidase: CKQ53_16385.
  D-Arginine <=> 5-Guanidino-2-oxopentanoate. D-Arginine + 2-Oxo acid <=> 5-Guanidino-2-oxopentanoate + D-Amino acid (R02924, EC 2.6.1.21). Catalysed by D-alanine transaminase: CKQ53_07465, CKQ53_17225.
  Indole <=> L-Tryptophan. L-Serine + Indole <=> L-Tryptophan + H2O (R00674, EC 4.2.1.20). Catalysed by tryptophan synthase alpha chain: CKQ53_14135; tryptophan synthase beta chain: trpB.
  Pyridoxal phosphate <=> Pyridoxamine phosphate. Pyridoxamine phosphate + H2O + Oxygen <=> Pyridoxal phosphate + Ammonia + Hydrogen peroxide (R00277, EC 1.4.3.5). Catalysed by pyridoxamine 5'-phosphate oxidase: pdxH.
  Pyridoxamine phosphate <=> Pyridoxamine. ATP + Pyridoxamine <=> ADP + Pyridoxamine phosphate (R02493, EC 2.7.1.35). Catalysed by pyridoxine kinase: CKQ53_12780.
  D-Glucono-1,5-lactone <=> beta-D-Glucose. beta-D-Glucose + NAD+ <=> D-Glucono-1,5-lactone + NADH + H+ (R01520, EC 1.1.1.47). Catalysed by glucose 1-dehydrogenase: CKQ53_08750.
  D-Glucono-1,5-lactone <=> beta-D-Glucose. beta-D-Glucose + NADP+ <=> D-Glucono-1,5-lactone + NADPH + H+ (R01521, EC 1.1.1.47). Catalysed by glucose 1-dehydrogenase: CKQ53_08750.
  D-Glucono-1,5-lactone <=> D-Glucose. D-Glucose + Ubiquinone <=> D-Glucono-1,5-lactone + Ubiquinol (R06620, EC 1.1.5.2). Catalysed by quinoprotein glucose dehydrogenase: CKQ53_11705.
  D-Gluconic acid <=> 6-Phospho-D-gluconate. ATP + D-Gluconic acid <=> ADP + 6-Phospho-D-gluconate (R01737, EC 2.7.1.12). Catalysed by gluconokinase: idnK (CKQ53_08675).
  O-Phospho-L-serine <=> L-Cysteine. O-Phospho-L-serine + Hydrogen sulfide <=> L-Cysteine + Orthophosphate (R07274, EC 2.5.1.47). Catalysed by cysteine synthase: cysK.
  Thiamine <=> Thiamin monophosphate. ATP + Thiamine <=> ADP + Thiamin monophosphate (R02134, EC 2.7.1.89). Catalysed by thiamine kinase: CKQ53_12285.
  Thymine <=> Thymidine. Thymidine + Orthophosphate <=> Thymine + 2-Deoxy-D-ribose 1-phosphate (R01570, EC 2.4.2.2, 2.4.2.4). Catalysed by thymidine phosphorylase: deoA (CKQ53_08005); purine/pyrimidine-nucleoside phosphorylase: CKQ53_09480.
  dTTP <=> dTMP. dTTP + H2O <=> dTMP + Diphosphate (R11323, EC 3.6.1.9, 3.6.1.-). Catalysed by nucleoside triphosphate diphosphatase: CKQ53_01830; nucleoside triphosphate pyrophosphatase: CKQ53_06450.
  dTMP <=> Thymine. dTMP + H2O <=> Thymine + 2-Deoxy-D-ribose 1-phosphate (R12956, EC 3.2.2.10). Catalysed by pyrimidine/purine-5'-nucleotide nucleosidase: CKQ53_09135.
  Thymidine <=> dTMP. dTMP + H2O <=> Thymidine + Orthophosphate (R01569, EC 3.1.3.5, 3.1.3.89). Catalysed by 5'-deoxynucleotidase: CKQ53_16790; 5'-nucleotidase / UDP-sugar diphosphatase: ushA.
  7,8-Diaminononanoate <=> 8-Amino-7-(carboxyamino)nonanoate. 7,8-Diaminononanoate + CO2 <=> 8-Amino-7-(carboxyamino)nonanoate (R12933, EC 6.3.3.3). Catalysed by dethiobiotin synthetase: CKQ53_13720, CKQ53_15965.
  Biotin <=> Biotinyl-5'-AMP. ATP + Biotin <=> Diphosphate + Biotinyl-5'-AMP (R01074, EC 6.3.4.15). Catalysed by BirA family transcriptional regulator, biotin operon repressor / biotin---[acetyl-CoA-carboxylase] ligase: CKQ53_06130.
  Biotinyl-5'-AMP <=> Holo-[carboxylase]. Biotinyl-5'-AMP + Apo-[carboxylase] <=> AMP + Holo-[carboxylase] (R05145, EC 6.3.4.15). Catalysed by BirA family transcriptional regulator, biotin operon repressor / biotin---[acetyl-CoA-carboxylase] ligase: CKQ53_06130.
  (S)-Allantoin <=> (R)(-)-Allantoin (R03925, EC 5.1.99.3). Catalysed by allantoin racemase: CKQ53_01565.
  Allantoate <=> (S)-Ureidoglycine. Allantoate + H2O <=> (S)-Ureidoglycine + Ammonia + CO2 (R02423, EC 3.5.3.9). Catalysed by allantoate deiminase: CKQ53_01500.
  HCO3- <=> CO2. HCO3- + H+ <=> CO2 + H2O (R10092, EC 4.2.1.1). Catalysed by carbonic anhydrase: CKQ53_00530, CKQ53_07265; carbonic anhydrase: CKQ53_05465.
  (S)-Ureidoglycine <=> Glycine. (S)-Ureidoglycine + Glyoxylate <=> Glycine + Oxalureate (R10908, EC 2.6.1.112). Catalysed by (S)-ureidoglycine---glyoxylate transaminase: CKQ53_01505.
  Maltose <=> D-Glucose. Maltose + H2O <=> 2 D-Glucose (R00028, EC 3.2.1.20). Catalysed by alpha-glucosidase: CKQ53_16230.
  Maltose <=> D-Glucose. Amylose + n D-Glucose <=> n Maltose (R05196, EC 2.4.1.25). Catalysed by 4-alpha-glucanotransferase: CKQ53_03850.
  Tetrahydrobiopterin <=> 7,8-Dihydrobiopterin. Tetrahydrobiopterin + NADP+ <=> 7,8-Dihydrobiopterin + NADPH + H+ (R11765, EC 1.5.1.3). Catalysed by dihydrofolate reductase: folA.
  O-Acetyl-L-serine <=> S-Sulfo-L-cysteine. O-Acetyl-L-serine + Thiosulfate <=> S-Sulfo-L-cysteine + Acetate (R03132, EC 2.5.1.144). Catalysed by S-sulfo-L-cysteine synthase (O-acetyl-L-serine-dependent): CKQ53_08565.
  Naringenin <=> Naringenin 7-O-beta-D-glucoside. Naringenin 7-O-beta-D-glucoside + H2O <=> Naringenin + beta-D-Glucose (R13081, EC 3.2.1.21). Catalysed by beta-glucosidase: CKQ53_15810.
  (S)-4-Hydroxymandelonitrile <=> Dhurrin. Dhurrin + H2O <=> (S)-4-Hydroxymandelonitrile + beta-D-Glucose (R10035, EC 3.2.1.21). Catalysed by beta-glucosidase: CKQ53_15810.
  Reduced FMN <=> FMN. Reduced FMN + NADP+ <=> FMN + NADPH + H+ (R05706, EC 1.5.1.38, 1.5.1.39). Catalysed by FMN reductase: CKQ53_12415; FMN reductase [NAD(P)H]: CKQ53_06870.
  Reduced FMN <=> Prenylated FMNH2. Dimethylallyl phosphate + Reduced FMN <=> Prenylated FMNH2 + Orthophosphate (R11225, EC 2.5.1.129). Catalysed by flavin prenyltransferase: CKQ53_11105, CKQ53_16860.
  S-(Hydroxymethyl)glutathione <=> S-Formylglutathione. S-(Hydroxymethyl)glutathione + NAD+ <=> S-Formylglutathione + NADH + H+ (R06983, EC 1.1.1.284). Catalysed by S-(hydroxymethyl)glutathione dehydrogenase / alcohol dehydrogenase: CKQ53_15540.
  S-Formylglutathione <=> Formate. S-Formylglutathione + H2O <=> Formate + Glutathione (R00527, EC 3.1.2.12). Catalysed by S-formylglutathione hydrolase: fghA (CKQ53_15545).
  Molybdoenzyme molybdenum cofactor <=> Guanylyl molybdenum cofactor. Molybdoenzyme molybdenum cofactor + GTP <=> Guanylyl molybdenum cofactor + Diphosphate (R11581, EC 2.7.7.77). Catalysed by molybdenum cofactor guanylyltransferase: mobA (CKQ53_04960).
  Molybdoenzyme molybdenum cofactor <=> Cytidylyl molybdenum cofactor. Molybdoenzyme molybdenum cofactor + CTP <=> Cytidylyl molybdenum cofactor + Diphosphate (R11582, EC 2.7.7.76). Catalysed by molybdenum cofactor cytidylyltransferase: CKQ53_16460.
  5-Oxoproline <=> L-Glutamate. ATP + 5-Oxoproline + 2 H2O <=> ADP + Orthophosphate + L-Glutamate (R00251, EC 3.5.2.9). Catalysed by 5-oxoprolinase (ATP-hydrolysing) subunit A: CKQ53_05235, CKQ53_10525, CKQ53_16140; 5-oxoprolinase (ATP-hydrolysing) subunit B: CKQ53_05210, CKQ53_10515; 5-oxoprolinase (ATP-hydrolysing) subunit C: CKQ53_05215, CKQ53_10520.
  Propanoate <=> Propanoyl-CoA. ATP + Propanoate + CoA <=> AMP + Diphosphate + Propanoyl-CoA (R00925, EC 6.2.1.1). Catalysed by acetyl-CoA synthetase: acs.
  Propanoate <=> Propanoyl phosphate. ATP + Propanoate <=> ADP + Propanoyl phosphate (R01353, EC 2.7.2.1). Catalysed by acetate kinase: CKQ53_16815.
  D-Tagatose 6-phosphate <=> D-Tagatose 1,6-bisphosphate. D-Tagatose 6-phosphate + ATP <=> D-Tagatose 1,6-bisphosphate + ADP (R03236, EC 2.7.1.11). Catalysed by 6-phosphofructokinase 1: pfkA, CKQ53_08845.
  D-Tagatose 6-phosphate <=> D-Tagatose 1,6-bisphosphate. CTP + D-Tagatose 6-phosphate <=> CDP + D-Tagatose 1,6-bisphosphate (R03237, EC 2.7.1.11). Catalysed by 6-phosphofructokinase 1: pfkA, CKQ53_08845.
  D-Tagatose 6-phosphate <=> D-Tagatose 1,6-bisphosphate. UTP + D-Tagatose 6-phosphate <=> UDP + D-Tagatose 1,6-bisphosphate (R03238, EC 2.7.1.11). Catalysed by 6-phosphofructokinase 1: pfkA, CKQ53_08845.
  D-Tagatose 6-phosphate <=> D-Tagatose 1,6-bisphosphate. ITP + D-Tagatose 6-phosphate <=> IDP + D-Tagatose 1,6-bisphosphate (R03239, EC 2.7.1.11). Catalysed by 6-phosphofructokinase 1: pfkA, CKQ53_08845.
  myo-Inositol 4-phosphate <=> myo-Inositol. myo-Inositol 4-phosphate + H2O <=> myo-Inositol + Orthophosphate (R01186, EC 3.1.3.25). Catalysed by myo-inositol-1(or 4)-monophosphatase: CKQ53_17775.
  Glycerone <=> Glycerol. Glycerol + NAD+ <=> Glycerone + NADH + H+ (R01034, EC 1.1.1.6). Catalysed by glycerol dehydrogenase: CKQ53_09435.
  Agmatine <=> N-Carbamoylputrescine. Agmatine + H2O <=> N-Carbamoylputrescine + Ammonia (R01416, EC 3.5.3.12). Catalysed by agmatine deiminase: aguA (CKQ53_04450).
  N-Carbamoylputrescine <=> Putrescine. N-Carbamoylputrescine + H2O <=> Putrescine + CO2 + Ammonia (R01152, EC 3.5.1.53). Catalysed by N-carbamoylputrescine amidase: aguB (CKQ53_04455).
  4-Aminobutyraldehyde <=> 4-Aminobutanoate. 4-Aminobutyraldehyde + NAD+ + H2O <=> 4-Aminobutanoate + NADH + H+ (R02549, EC 1.2.1.19). Catalysed by aminobutyraldehyde dehydrogenase: CKQ53_11625, patD.
  Putrescine <=> N-Acetylputrescine. Acetyl-CoA + Putrescine <=> CoA + N-Acetylputrescine (R01154, EC 2.3.1.57). Catalysed by diamine N-acetyltransferase: CKQ53_10105.
  Putrescine <=> 4-Aminobutyraldehyde. Putrescine + 2-Oxoglutarate <=> 4-Aminobutyraldehyde + L-Glutamate (R01155, EC 2.6.1.82). Catalysed by putrescine aminotransferase: ygjG.
  3,4-Dihydroxymandelaldehyde <=> 3,4-Dihydroxyphenylethyleneglycol. 3,4-Dihydroxyphenylethyleneglycol + NAD+ <=> 3,4-Dihydroxymandelaldehyde + NADH + H+ (R04880, EC 1.1.1.1). Catalysed by S-(hydroxymethyl)glutathione dehydrogenase / alcohol dehydrogenase: CKQ53_15540; alcohol dehydrogenase, propanol-preferring: CKQ53_14550; alcohol dehydrogenase: CKQ53_13445.
  Creatinine <=> N-Methylhydantoin. Creatinine + H2O <=> N-Methylhydantoin + Ammonia (R02922, EC 3.5.4.21). Catalysed by cytosine/creatinine deaminase: CKQ53_02080.
  L-Glutamate 5-semialdehyde <=> L-Glutamate. L-Glutamate 5-semialdehyde + NAD+ + H2O <=> L-Glutamate + NADH + H+ (R00245, EC 1.2.1.88). Catalysed by RHH-type transcriptional regulator, proline utilization regulon repressor / proline dehydrogenase / delta 1-pyrroline-5-carboxylate dehydrogenase: putA.
  3'-Phosphoadenylyl sulfate <=> Adenylyl sulfate. 3'-Phosphoadenylyl sulfate + H2O <=> Adenylyl sulfate + Orthophosphate (R00508, EC 3.1.3.7). Catalysed by 3'(2'), 5'-bisphosphate nucleotidase: CKQ53_01955.
  Parapyruvate <=> Pyruvate. Parapyruvate <=> 2 Pyruvate (R00008, EC 4.1.3.17). Catalysed by 4-hydroxy-4-methyl-2-oxoglutarate aldolase: CKQ53_11565.
  Raffinose <=> Melibiose. Raffinose + H2O <=> Melibiose + D-Fructose (R02410, EC 3.2.1.26). Catalysed by beta-fructofuranosidase: CKQ53_05390, CKQ53_06905.
  Stachyose <=> D-Gal alpha 1->6D-Gal alpha 1->6D-Glucose. Stachyose + H2O <=> D-Gal alpha 1->6D-Gal alpha 1->6D-Glucose + D-Fructose (R03635, EC 3.2.1.26). Catalysed by beta-fructofuranosidase: CKQ53_05390, CKQ53_06905.
  sn-Glycerol 3-phosphate <=> Glycerone phosphate. sn-Glycerol 3-phosphate + NAD+ <=> Glycerone phosphate + NADH + H+ (R00842, EC 1.1.1.94). Catalysed by glycerol-3-phosphate dehydrogenase (NAD(P)+): CKQ53_05935.
  sn-Glycerol 3-phosphate <=> Glycerone phosphate. sn-Glycerol 3-phosphate + NADP+ <=> Glycerone phosphate + NADPH + H+ (R00844, EC 1.1.1.94). Catalysed by glycerol-3-phosphate dehydrogenase (NAD(P)+): CKQ53_05935.
  sn-Glycerol 3-phosphate <=> Glycerone phosphate. sn-Glycerol 3-phosphate + FAD <=> Glycerone phosphate + FADH2 (R00848, EC 1.1.5.3). Catalysed by glycerol-3-phosphate dehydrogenase: CKQ53_03875.
  sn-Glycerol 3-phosphate <=> 1-Acyl-sn-glycerol 3-phosphate. Acyl phosphate + sn-Glycerol 3-phosphate <=> 1-Acyl-sn-glycerol 3-phosphate + Orthophosphate (R12241, EC 2.3.1.275). Catalysed by acyl phosphate:glycerol-3-phosphate acyltransferase: CKQ53_01910.
  1-Organyl-2-lyso-sn-glycero-3-phosphocholine <=> 1-Radyl-2-acyl-sn-glycero-3-phosphocholine. 1-Radyl-2-acyl-sn-glycero-3-phosphocholine + H2O <=> 1-Organyl-2-lyso-sn-glycero-3-phosphocholine + Carboxylate (R07387, EC 3.1.1.4). Catalysed by phospholipase A1/A2: CKQ53_03930.
  1,2-Diacyl-sn-glycerol <=> Phosphatidate. ATP + 1,2-Diacyl-sn-glycerol <=> ADP + Phosphatidate (R02240, EC 2.7.1.107). Catalysed by diacylglycerol kinase (ATP): CKQ53_07645.
  N-Acetyl-D-glucosamine 6-phosphate <=> D-Glucosamine 6-phosphate. N-Acetyl-D-glucosamine 6-phosphate + H2O <=> D-Glucosamine 6-phosphate + Acetate (R02059, EC 3.5.1.25). Catalysed by N-acetylglucosamine-6-phosphate deacetylase: CKQ53_10425.
  N-Acetyl-D-glucosamine 6-phosphate <=> N-Acetylmuramic acid 6-phosphate. (R)-Lactate + N-Acetyl-D-glucosamine 6-phosphate <=> N-Acetylmuramic acid 6-phosphate + H2O (R08555, EC 4.2.1.126). Catalysed by N-acetylmuramic acid 6-phosphate etherase: murQ (CKQ53_17870).
  3-(Methylthio)propanoate <=> 1,2-Dihydroxy-5-(methylthio)pent-1-en-3-one. 1,2-Dihydroxy-5-(methylthio)pent-1-en-3-one + Oxygen <=> 3-(Methylthio)propanoate + Formate + CO (R07363, EC 1.13.11.53). Catalysed by 1,2-dihydroxy-3-keto-5-methylthiopentene dioxygenase: CKQ53_01470.
  1-Aminocyclopropane-1-carboxylate <=> 2-Oxobutanoate. 1-Aminocyclopropane-1-carboxylate + H2O <=> 2-Oxobutanoate + Ammonia (R00997, EC 3.5.99.7). Catalysed by 1-aminocyclopropane-1-carboxylate deaminase: CKQ53_17295.
  Phytic acid <=> Inositol 1,2,3,5,6-pentakisphosphate. Phytic acid + H2O <=> Inositol 1,2,3,5,6-pentakisphosphate + Orthophosphate (R03372, EC 3.1.3.26). Catalysed by 4-phytase / acid phosphatase: CKQ53_08705.
  Pectate <=> 4-(4-Deoxy-alpha-D-gluc-4-enuronosyl)-D-galacturonate. Pectate <=> 4-(4-Deoxy-alpha-D-gluc-4-enuronosyl)-D-galacturonate + Pectate (R02361, EC 4.2.2.2). Catalysed by pectate lyase: CKQ53_17820, CKQ53_17825.
  CDP-diacylglycerol <=> Phosphatidylglycerophosphate. CDP-diacylglycerol + sn-Glycerol 3-phosphate <=> CMP + Phosphatidylglycerophosphate (R01801, EC 2.7.8.5). Catalysed by CDP-diacylglycerol---glycerol-3-phosphate 3-phosphatidyltransferase: pgsA (CKQ53_16250).
